AGORA2 Escherichia coli KTE163: ROS detoxification
Organism: Escherichia coli KTE163
3 reactions and 9 genes.

- 2 H+ + 2 superoxide => Hydrogen peroxide + O2 in the cytosol. Superoxide Dismutase (EC 1.15.1.1), encoded by WKG_RS02610 or (WKG_RS13945 or WP_000007283.1) or WKG_RS13995 or WP_001297064.1 or WP_001774505.1.
- Hydrogen peroxide + Reduced thioredoxin => 2 H2O + Oxidized thioredoxin in the cytosol. hydrogen peroxide reductase (thioredoxin) (EC 1.11.1.7), encoded by WKG_RS03225.
- 2 Hydrogen peroxide => 2 H2O + O2 in the cytosol. Hydrogen-Peroxide:Hydrogen-Peroxide Oxidoreductase Ec:1.11.1.6, encoded by (WKG_RS02440 or WKG_RS13570) or (WKG_RS13570 or WKG_RS02440).

Genes: WKG_RS02610, WKG_RS13945, WP_000007283.1, WKG_RS13995, WP_001297064.1, WP_001774505.1, WKG_RS03225, WKG_RS02440, WKG_RS13570